One subsystem of 523796.83 (emmamglass/PATHGENN), a genome-scale metabolic model of Staphylococcus aureus subsp. aureus ST398: 9 reactions and 13 genes.
The model file names no subsystems; reactions are grouped by the subsystem or pathway that their identifiers have in BiGG, VMH, KEGG or MetaCyc, so a group may be only a fragment of its pathway.
The model names genes by KEGG entries, such as sud:ST398NM01_0627. These are probably homologs, not this organism's own genes.

- alpha-D-Ribulose + ATP ⇌ D-Ribulose5-phosphate + ADP + H+ in the cytosol. ATP:D-ribulose 5-phosphotransferase (EC 2.7.1.16), encoded by sud:ST398NM01_0627.
- NADP + Ribitol 5-phosphate ⇌ NADPH + H+ + D-Ribulose5-phosphate in the cytosol. D-Ribitol-5-phosphate:NADP+ 2-oxidoreductase (EC 1.1.1.137, 1.1.1.405), encoded by sug:SAPIG0264 or sam:MW0232.
- L-Ribulose + ATP ⇌ L-ribulose-5-phosphate + ADP + H+ in the cytosol. ATP:L-ribulose 5-phosphotransferase (EC 2.7.1.16), encoded by sud:ST398NM01_0627.
- L-ribulose-5-phosphate ⇌ L-Xylulose 5-phosphate in the cytosol. Ribulose Phosphate 3 Epimerase (EC 5.-.-.-, 5.1.3.1, 5.1.3.22), encoded by src:M271_39285.
- 2,5-Dioxopentanoate + H2O + NADP ⇌ NADPH + 2-Oxoglutarate + 2 H+ in the cytosol. 2,5-dioxopentanoate:NADP+ 5-oxidoreductase (EC 1.2.1.26, 1.2.1.3), encoded by sud:ST398NM01_0181 or sar:SAR2013 or sud:ST398NM01_2164.
- Ribitol 5-phosphate + CTP ⇌ CDP-ribitol + PPi in the cytosol. CTP:D-ribitol-5-phosphate cytidylyltransferase (EC 2.7.7.40), encoded by sau:SA0245 or sar:SAR0246.
- D-Altronate + NAD ⇌ D-Tagaturonate + NADH + H+ in the cytosol. D-Altronate:NAD+ 3-oxidoreductase (EC 1.1.1.58), encoded by sbu:SpiBuddy_3010.
- Xylitol + NAD ⇌ D-Lyxulose + NADH + H+ in the cytosol. 2,3-cis-polyol(DPN) dehydrogenase (C3-5) (EC 1.1.1.9), encoded by sue:SAOV_0187 or sud:ST398NM01_0262.
- UTP + Glucose-1-phosphate ⇌ PPi + UDP-glucose in the cytosol. GALU (EC 2.7.7.9), encoded by sam:MW2419.

Genes: sud:ST398NM01_0627, sud:ST398NM01_0181, sar:SAR2013, sud:ST398NM01_2164, sau:SA0245, sar:SAR0246, sbu:SpiBuddy_3010, sug:SAPIG0264, sam:MW0232, sue:SAOV_0187, sud:ST398NM01_0262, sam:MW2419, src:M271_39285

Subsystem: Pentose and glucuronate interconversions